# Biosynthesis of cofactors - Thalassotalea psychrophila (part 1 of 2)
KEGG pathway tpsy01240
Organism: Thalassotalea psychrophila (Prokaryotes > Bacteria > other Gammaproteobacteria > Thalassotalea)
Derived from the reference map by orthology, which does not show that the pathway is active here.
Only part of this genome's gene assignments is listed here.
Class: Pathway map

Heme biosynthesis, plants and bacteria, glutamate => heme (module M00121, complete in this genome):
Step 1: L-Glutamate => L-Glutamyl-tRNA(Glu). tRNA(Glu) + L-Glutamate + ATP <=> L-Glutamyl-tRNA(Glu) + Diphosphate + AMP (R05578, EC 6.1.1.17). Catalysed by glutamyl-tRNA synthetase: gltX (RGQ13_06545).
Step 2: L-Glutamyl-tRNA(Glu) => (S)-4-Amino-5-oxopentanoate. L-Glutamyl-tRNA(Glu) + NADPH + H+ <=> (S)-4-Amino-5-oxopentanoate + tRNA(Glu) + NADP+ (R04109, EC 1.2.1.70). Catalysed by glutamyl-tRNA reductase: hemA (RGQ13_12735).
Step 3: (S)-4-Amino-5-oxopentanoate => 5-Aminolevulinate. 5-Aminolevulinate <=> (S)-4-Amino-5-oxopentanoate (R02272, EC 5.4.3.8). Catalysed by glutamate-1-semialdehyde 2,1-aminomutase: hemL (RGQ13_02520).
Step 4: 5-Aminolevulinate => Porphobilinogen. 2 5-Aminolevulinate <=> Porphobilinogen + 2 H2O (R00036, EC 4.2.1.24). Catalysed by porphobilinogen synthase: hemB (RGQ13_01360).
Step 5: Porphobilinogen => Hydroxymethylbilane. 4 Porphobilinogen + H2O <=> Hydroxymethylbilane + 4 Ammonia (R00084, EC 2.5.1.61). Catalysed by hydroxymethylbilane synthase: hemC (RGQ13_17850).
Step 6: Hydroxymethylbilane => Uroporphyrinogen III. Hydroxymethylbilane <=> Uroporphyrinogen III + H2O (R03165, EC 4.2.1.75). Catalysed by uroporphyrinogen-III synthase: RGQ13_17855.
Step 7: Uroporphyrinogen III => Coproporphyrinogen III. Uroporphyrinogen III <=> Coproporphyrinogen III + 4 CO2 (R03197, EC 4.1.1.37). Catalysed by uroporphyrinogen decarboxylase: hemE (RGQ13_17550).
Step 8: Coproporphyrinogen III => Protoporphyrinogen IX. Coproporphyrinogen III + Oxygen <=> Protoporphyrinogen IX + 2 CO2 + 2 H2O (R03220, EC 1.3.3.3). Catalysed by coproporphyrinogen III oxidase: hemF (RGQ13_00115). Alternatively: Coproporphyrinogen III + 2 S-Adenosyl-L-methionine <=> Protoporphyrinogen IX + 2 CO2 + 2 L-Methionine + 2 5'-Deoxyadenosine (R06895, EC 1.3.98.3). Catalysed by oxygen-independent coproporphyrinogen III oxidase: hemN (RGQ13_00185).
Step 9: Protoporphyrinogen IX => Protoporphyrin. Protoporphyrinogen IX + 3 Acceptor <=> Protoporphyrin + 3 Reduced acceptor (R12605, EC 1.3.99.-). Catalysed by protoporphyrinogen IX oxidase: hemJ (RGQ13_02530).
Step 10: Protoporphyrin => Heme. Protoporphyrin + Fe2+ <=> Heme + 2 H+ (R00310, EC 4.98.1.1). Catalysed by protoporphyrin/coproporphyrin ferrochelatase: hemH (RGQ13_03990).

Riboflavin biosynthesis, plants and bacteria, GTP => riboflavin/FMN/FAD (module M00125, complete in this genome):
Step 1: GTP => 2,5-Diamino-6-(5-phospho-D-ribosylamino)pyrimidin-4(3H)-one. GTP + 4 H2O <=> Formate + 2,5-Diamino-6-(5-phospho-D-ribosylamino)pyrimidin-4(3H)-one + 2 Orthophosphate (R00425, EC 3.5.4.25). Catalysed by GTP cyclohydrolase II: ribA (RGQ13_08060); 3,4-dihydroxy 2-butanone 4-phosphate synthase / GTP cyclohydrolase II: ribBA (RGQ13_14870).
Step 2: 2,5-Diamino-6-(5-phospho-D-ribosylamino)pyrimidin-4(3H)-one => 5-Amino-6-(5'-phosphoribosylamino)uracil. 2,5-Diamino-6-(5-phospho-D-ribosylamino)pyrimidin-4(3H)-one + H2O <=> 5-Amino-6-(5'-phosphoribosylamino)uracil + Ammonia (R03459, EC 3.5.4.26). Catalysed by diaminohydroxyphosphoribosylaminopyrimidine deaminase / 5-amino-6-(5-phosphoribosylamino)uracil reductase: ribD (RGQ13_14880).
Step 3: 5-Amino-6-(5'-phosphoribosylamino)uracil => 5-Amino-6-(5'-phospho-D-ribitylamino)uracil. 5-Amino-6-(5'-phospho-D-ribitylamino)uracil + NADP+ <=> 5-Amino-6-(5'-phosphoribosylamino)uracil + NADPH + H+ (R03458, EC 1.1.1.193). Catalysed by diaminohydroxyphosphoribosylaminopyrimidine deaminase / 5-amino-6-(5-phosphoribosylamino)uracil reductase: ribD.
Step 4: 5-Amino-6-(5'-phospho-D-ribitylamino)uracil => 5-Amino-6-(1-D-ribitylamino)uracil. 5-Amino-6-(5'-phospho-D-ribitylamino)uracil + H2O <=> 5-Amino-6-(1-D-ribitylamino)uracil + Orthophosphate (R07280, EC 3.1.3.104). Catalysed by FMN hydrolase / 5-amino-6-(5-phospho-D-ribitylamino)uracil phosphatase: RGQ13_17825.
Step 5: New starting compound: D-Ribulose 5-phosphate => L-3,4-Dihydroxybutan-2-one 4-phosphate. D-Ribulose 5-phosphate <=> L-3,4-Dihydroxybutan-2-one 4-phosphate + Formate (R07281, EC 4.1.99.12). Catalysed by 3,4-dihydroxy 2-butanone 4-phosphate synthase / GTP cyclohydrolase II: ribBA.
Step 6: 5-Amino-6-(1-D-ribitylamino)uracil + L-3,4-Dihydroxybutan-2-one 4-phosphate => 6,7-Dimethyl-8-(D-ribityl)lumazine. 5-Amino-6-(1-D-ribitylamino)uracil + L-3,4-Dihydroxybutan-2-one 4-phosphate <=> 6,7-Dimethyl-8-(D-ribityl)lumazine + 2 H2O + Orthophosphate (R04457, EC 2.5.1.78). Catalysed by 6,7-dimethyl-8-ribityllumazine synthase: ribE (RGQ13_14475).
Step 7: 6,7-Dimethyl-8-(D-ribityl)lumazine => Riboflavin. 2 6,7-Dimethyl-8-(D-ribityl)lumazine <=> Riboflavin + 5-Amino-6-(1-D-ribitylamino)uracil (R00066, EC 2.5.1.9). Catalysed by riboflavin synthase: RGQ13_08745, RGQ13_14875.
Step 8: Riboflavin => FMN. ATP + Riboflavin <=> ADP + FMN (R00549, EC 2.7.1.26). Catalysed by riboflavin kinase / FMN adenylyltransferase: ribF (RGQ13_04915).
Step 9: FMN => FAD. ATP + FMN <=> Diphosphate + FAD (R00161, EC 2.7.7.2). Catalysed by riboflavin kinase / FMN adenylyltransferase: ribF.

Ubiquinone biosynthesis, prokaryotes, chorismate (+ polyprenyl-PP) => ubiquinol (module M00117, complete in this genome):
Step 1: Chorismate <=> 4-Hydroxybenzoate. 4-Hydroxybenzoate + Pyruvate <=> Chorismate (R01302, EC 4.1.3.40). Catalysed by chorismate lyase: RGQ13_17770.
Step 2: 4-Hydroxybenzoate + all-trans-Polyprenyl diphosphate => 4-Hydroxy-3-polyprenylbenzoate. all-trans-Polyprenyl diphosphate + 4-Hydroxybenzoate <=> 4-Hydroxy-3-polyprenylbenzoate + Diphosphate (R05000, EC 2.5.1.39). Catalysed by 4-hydroxybenzoate polyprenyltransferase: ubiA (RGQ13_17785).
Step 3: 4-Hydroxy-3-polyprenylbenzoate => 2-Polyprenylphenol. 2-Polyprenylphenol + CO2 <=> 4-Hydroxy-3-polyprenylbenzoate (R04985, EC 4.1.1.98). Catalysed by 4-hydroxy-3-polyprenylbenzoate decarboxylase: ubiD (RGQ13_01305); flavin prenyltransferase: RGQ13_16365.
Step 4: 2-Polyprenylphenol => 2-Polyprenyl-6-hydroxyphenol. 2-Polyprenylphenol + NADPH + H+ + Oxygen <=> 2-Polyprenyl-6-hydroxyphenol + NADP+ + H2O (R08768, EC 1.14.13.240). Catalysed by 2-polyprenylphenol 6-hydroxylase: RGQ13_04490.
Step 5: 2-Polyprenyl-6-hydroxyphenol => 2-Polyprenyl-6-methoxyphenol. 2-Polyprenyl-6-hydroxyphenol + S-Adenosyl-L-methionine <=> 2-Polyprenyl-6-methoxyphenol + S-Adenosyl-L-homocysteine (R08769, EC 2.1.1.222). Catalysed by 2-polyprenyl-6-hydroxyphenyl methylase / 3-demethylubiquinone-9 3-methyltransferase: ubiG (RGQ13_12090).
Step 6: 2-Polyprenyl-6-methoxyphenol => 2-Methoxy-6-all-trans-polyprenyl-1,4-benzoquinol. 2-Polyprenyl-6-methoxyphenol + Oxygen <=> 2-Methoxy-6-all-trans-polyprenyl-1,4-benzoquinol + H2O (R12658, EC 1.14.13.-). Catalysed by 2-octaprenyl-6-methoxyphenol hydroxylase: ubiH (RGQ13_04485).
Step 7: 2-Methoxy-6-all-trans-polyprenyl-1,4-benzoquinol => 5-Methoxy-2-methyl-3-(all-trans-polyprenyl)benzene-1,4-diol. S-Adenosyl-L-methionine + 2-Methoxy-6-all-trans-polyprenyl-1,4-benzoquinol <=> S-Adenosyl-L-homocysteine + 5-Methoxy-2-methyl-3-(all-trans-polyprenyl)benzene-1,4-diol (R09737, EC 2.1.1.201). Catalysed by demethylmenaquinone methyltransferase / 2-methoxy-6-polyprenyl-1,4-benzoquinol methylase: ubiE (RGQ13_01405).
Step 8: 5-Methoxy-2-methyl-3-(all-trans-polyprenyl)benzene-1,4-diol => 3-Demethylubiquinol. 5-Methoxy-2-methyl-3-(all-trans-polyprenyl)benzene-1,4-diol + Reduced acceptor + Oxygen <=> 3-Demethylubiquinol + Acceptor + H2O (R12067, EC 1.14.99.60). Catalysed by 3-demethoxyubiquinol 3-hydroxylase: RGQ13_13195.
Step 9: 3-Demethylubiquinol => Ubiquinol. S-Adenosyl-L-methionine + 3-Demethylubiquinol <=> S-Adenosyl-L-homocysteine + Ubiquinol (R12657, EC 2.1.1.64). Catalysed by 2-polyprenyl-6-hydroxyphenyl methylase / 3-demethylubiquinone-9 3-methyltransferase: ubiG.

Siroheme biosynthesis, glutamyl-tRNA => siroheme (module M00846, complete in this genome):
Step 1: L-Glutamyl-tRNA(Glu) => (S)-4-Amino-5-oxopentanoate. Reaction R04109 (hemA), as in step 2 of module M00121.
Step 2: (S)-4-Amino-5-oxopentanoate => 5-Aminolevulinate. Reaction R02272 (hemL), as in step 3 of module M00121.
Step 3: 5-Aminolevulinate => Porphobilinogen. Reaction R00036 (hemB), as in step 4 of module M00121.
Step 4: Porphobilinogen => Hydroxymethylbilane. Reaction R00084 (hemC), as in step 5 of module M00121.
Step 5: Hydroxymethylbilane => Uroporphyrinogen III. Reaction R03165 (RGQ13_17855), as in step 6 of module M00121.
Step 6: Uroporphyrinogen III => Precorrin 2. 2 S-Adenosyl-L-methionine + Uroporphyrinogen III <=> 2 S-Adenosyl-L-homocysteine + Precorrin 2 (R03194, EC 2.1.1.107). Catalysed by uroporphyrin-III C-methyltransferase / precorrin-2 dehydrogenase / sirohydrochlorin ferrochelatase: cobA (RGQ13_02370); uroporphyrin-III C-methyltransferase: cobA (RGQ13_01270), cobA (RGQ13_14950); uroporphyrin-III C-methyltransferase: RGQ13_17860.
Step 7: Precorrin 2 => Sirohydrochlorin. Precorrin 2 + NAD+ <=> Sirohydrochlorin + NADH + H+ (R03947, EC 1.3.1.76). Catalysed by uroporphyrin-III C-methyltransferase / precorrin-2 dehydrogenase / sirohydrochlorin ferrochelatase: cobA; precorrin-2 dehydrogenase: RGQ13_01280.
Step 8: Sirohydrochlorin => Siroheme. Siroheme + 2 H+ <=> Fe2+ + Sirohydrochlorin (R02864, EC 4.99.1.4). Catalysed by uroporphyrin-III C-methyltransferase / precorrin-2 dehydrogenase / sirohydrochlorin ferrochelatase: cobA.

Tetrahydrofolate biosynthesis, GTP => THF (module M00126, complete in this genome):
Step 1: GTP => Formamidopyrimidine nucleoside triphosphate. GTP + H2O <=> Formamidopyrimidine nucleoside triphosphate (R00428, EC 3.5.4.16). Catalysed by GTP cyclohydrolase IA: folE (RGQ13_15735); GTP cyclohydrolase IB: folE2 (RGQ13_16230).
Step 2: Formamidopyrimidine nucleoside triphosphate => 2,5-Diaminopyrimidine nucleoside triphosphate. Formamidopyrimidine nucleoside triphosphate + H2O <=> 2,5-Diaminopyrimidine nucleoside triphosphate + Formate (R05046, EC 3.5.4.16). Catalysed by GTP cyclohydrolase IA: folE; GTP cyclohydrolase IB: folE2.
Step 3: 2,5-Diaminopyrimidine nucleoside triphosphate <=> 2,5-Diamino-6-(5'-triphosphoryl-3',4'-trihydroxy-2'-oxopentyl)-amino-4-oxopyrimidine (R05048, EC 3.5.4.16). Catalysed by GTP cyclohydrolase IA: folE; GTP cyclohydrolase IB: folE2.
Step 4: 2,5-Diamino-6-(5'-triphosphoryl-3',4'-trihydroxy-2'-oxopentyl)-amino-4-oxopyrimidine => 7,8-Dihydroneopterin 3'-triphosphate. 7,8-Dihydroneopterin 3'-triphosphate + H2O <=> 2,5-Diamino-6-(5'-triphosphoryl-3',4'-trihydroxy-2'-oxopentyl)-amino-4-oxopyrimidine (R04639, EC 3.5.4.16). Catalysed by GTP cyclohydrolase IA: folE; GTP cyclohydrolase IB: folE2.
Step 5: 7,8-Dihydroneopterin 3'-triphosphate => Dihydroneopterin phosphate. Reaction R04638.
Step 6: Dihydroneopterin phosphate => 7,8-Dihydroneopterin. Reaction R04621.
  Alternative to steps 5-6: 7,8-Dihydroneopterin 3'-triphosphate => 7,8-Dihydroneopterin. 7,8-Dihydroneopterin 3'-triphosphate + 3 H2O <=> 7,8-Dihydroneopterin + 3 Orthophosphate (R04620, EC 3.1.3.1). Catalysed by alkaline phosphatase: RGQ13_10830; alkaline phosphatase D: RGQ13_02080.
Step 7: 7,8-Dihydroneopterin => 6-(Hydroxymethyl)-7,8-dihydropterin. 7,8-Dihydroneopterin <=> Glycolaldehyde + 6-(Hydroxymethyl)-7,8-dihydropterin (R03504, EC 4.1.2.25). Catalysed by 7,8-dihydroneopterin aldolase/epimerase/oxygenase: folB (RGQ13_03760).
Step 8: 6-(Hydroxymethyl)-7,8-dihydropterin => 6-Hydroxymethyl-7,8-dihydropterin diphosphate. ATP + 6-(Hydroxymethyl)-7,8-dihydropterin <=> AMP + 6-Hydroxymethyl-7,8-dihydropterin diphosphate (R03503, EC 2.7.6.3). Catalysed by 2-amino-4-hydroxy-6-hydroxymethyldihydropteridine diphosphokinase: folK (RGQ13_01965), folK (RGQ13_03765).
Step 9: From the product of step 7: 6-(Hydroxymethyl)-7,8-dihydropterin => Dihydropteroate. 6-(Hydroxymethyl)-7,8-dihydropterin + 4-Aminobenzoate <=> Dihydropteroate + H2O (R03066, EC 2.5.1.15). Catalysed by dihydropteroate synthase: folP (RGQ13_12345).
Step 10: From the product of step 8: 6-Hydroxymethyl-7,8-dihydropterin diphosphate => Dihydropteroate. 6-Hydroxymethyl-7,8-dihydropterin diphosphate + 4-Aminobenzoate <=> Diphosphate + Dihydropteroate (R03067, EC 2.5.1.15). Catalysed by dihydropteroate synthase: folP.
Step 11: Dihydropteroate => Dihydrofolate. ATP + Dihydropteroate + L-Glutamate <=> ADP + Orthophosphate + Dihydrofolate (R02237, EC 6.3.2.12, 6.3.2.17). Catalysed by dihydrofolate synthase / folylpolyglutamate synthase: folC (RGQ13_05770).
Step 12: Dihydrofolate <=> Tetrahydrofolate. Tetrahydrofolate + NAD+ <=> Dihydrofolate + NADH + H+ (R00936, EC 1.5.1.3). Catalysed by dihydrofolate reductase: folA (RGQ13_16100). Alternatively: Tetrahydrofolate + NADP+ <=> Dihydrofolate + NADPH + H+ (R00939, EC 1.5.1.3). Catalysed by dihydrofolate reductase: folA.

NAD biosynthesis, aspartate => quinolinate => NAD (module M00115, complete in this genome):
Step 1: L-Aspartate => Iminoaspartate. L-Aspartate + Oxygen <=> Iminoaspartate + Hydrogen peroxide (R00481, EC 1.4.3.16). Catalysed by L-aspartate oxidase: nadB (RGQ13_15315). Alternatively: L-Aspartate + NAD+ <=> Iminoaspartate + NADH + H+ (R07410, EC 1.4.1.21). Catalysed by aspartate dehydrogenase: RGQ13_14565. Alternatively: L-Aspartate + NADP+ <=> Iminoaspartate + NADPH + H+ (R07407, EC 1.4.1.21). Catalysed by aspartate dehydrogenase: RGQ13_14565.
Step 2: Iminoaspartate => Quinolinate. Quinolinate + 2 H2O + Orthophosphate <=> Iminoaspartate + Glycerone phosphate (R04292, EC 2.5.1.72). Catalysed by quinolinate synthase: nadA (RGQ13_12955).
Step 3: Quinolinate => Nicotinate D-ribonucleotide. Nicotinate D-ribonucleotide + Diphosphate + CO2 <=> Quinolinate + 5-Phospho-alpha-D-ribose 1-diphosphate (R03348, EC 2.4.2.19). Catalysed by nicotinate-nucleotide pyrophosphorylase (carboxylating): nadC (RGQ13_03135).
Step 4: Nicotinate D-ribonucleotide => Deamino-NAD+. ATP + Nicotinate D-ribonucleotide <=> Diphosphate + Deamino-NAD+ (R03005, EC 2.7.7.18). Catalysed by nicotinate-nucleotide adenylyltransferase: nadD (RGQ13_14095).
Step 5: Deamino-NAD+ => NAD+. ATP + Deamino-NAD+ + Ammonia <=> AMP + Diphosphate + NAD+ (R00189, EC 6.3.1.5). Catalysed by NAD+ synthase: nadE (RGQ13_04990).

Pyridoxal phosphate biosynthesis, erythrose-4P => pyridoxal-P (module M00124, complete in this genome):
Step 1: D-Erythrose 4-phosphate <=> 4-Phospho-D-erythronate. D-Erythrose 4-phosphate + NAD+ + H2O <=> 4-Phospho-D-erythronate + NADH + H+ (R01825, EC 1.2.1.72). Catalysed by D-erythrose 4-phosphate dehydrogenase: epd (RGQ13_13470).
Step 2: 4-Phospho-D-erythronate <=> 2-Oxo-3-hydroxy-4-phosphobutanoate. 4-Phospho-D-erythronate + NAD+ <=> 2-Oxo-3-hydroxy-4-phosphobutanoate + NADH + H+ (R04210, EC 1.1.1.290). Catalysed by erythronate-4-phosphate dehydrogenase: RGQ13_05745.
Step 3: 2-Oxo-3-hydroxy-4-phosphobutanoate <=> O-Phospho-4-hydroxy-L-threonine. O-Phospho-4-hydroxy-L-threonine + 2-Oxoglutarate <=> 2-Oxo-3-hydroxy-4-phosphobutanoate + L-Glutamate (R05085, EC 2.6.1.52). Catalysed by phosphoserine aminotransferase: serC (RGQ13_12075).
Step 4: O-Phospho-4-hydroxy-L-threonine => 2-Amino-3-oxo-4-phosphonooxybutyrate. O-Phospho-4-hydroxy-L-threonine + NAD+ <=> 2-Amino-3-oxo-4-phosphonooxybutyrate + NADH + H+ (R05681, EC 1.1.1.262). Catalysed by 4-hydroxythreonine-4-phosphate dehydrogenase: pdxA (RGQ13_16040).
Step 5: 2-Amino-3-oxo-4-phosphonooxybutyrate => 3-Amino-2-oxopropyl phosphate. 2-Amino-3-oxo-4-phosphonooxybutyrate <=> 3-Amino-2-oxopropyl phosphate + CO2 (R07406, EC 1.1.1.262). Catalysed by 4-hydroxythreonine-4-phosphate dehydrogenase: pdxA.
Step 6: 3-Amino-2-oxopropyl phosphate => Pyridoxine phosphate. 3-Amino-2-oxopropyl phosphate + 1-Deoxy-D-xylulose 5-phosphate <=> Pyridoxine phosphate + Orthophosphate + 2 H2O (R05838, EC 2.6.99.2). Catalysed by pyridoxine 5-phosphate synthase: pdxJ (RGQ13_15265).
Step 7: Pyridoxine phosphate => Pyridoxal phosphate. Pyridoxine phosphate + Oxygen <=> Hydrogen peroxide + Pyridoxal phosphate (R00278, EC 1.4.3.5). Catalysed by pyridoxamine 5'-phosphate oxidase: pdxH (RGQ13_13555).

Pyrimidine ribonucleotide biosynthesis, UMP => UDP/UTP,CDP/CTP (module M00052, complete in this genome):
Step 1: UMP <=> UDP. ATP + UMP <=> ADP + UDP (R00158, EC 2.7.4.22). Catalysed by uridylate kinase: pyrH (RGQ13_06830).
Step 2: UDP <=> UTP. ATP + UDP <=> ADP + UTP (R00156, EC 2.7.4.6). Catalysed by nucleoside-diphosphate kinase: ndk (RGQ13_15845).
Step 3: UTP => CTP. ATP + UTP + Ammonia <=> ADP + Orthophosphate + CTP (R00571, EC 6.3.4.2). Catalysed by CTP synthase: RGQ13_15220. Alternatively: ATP + UTP + L-Glutamine + H2O <=> ADP + Orthophosphate + CTP + L-Glutamate (R00573, EC 6.3.4.2). Catalysed by CTP synthase: RGQ13_15220.
Step 4: CTP <=> CDP. ATP + CDP <=> ADP + CTP (R00570, EC 2.7.4.6). Catalysed by nucleoside-diphosphate kinase: ndk.

Coenzyme A biosynthesis, pantothenate => CoA (module M00120, complete in this genome):
Step 1: Pantothenate => D-4'-Phosphopantothenate. ATP + Pantothenate <=> ADP + D-4'-Phosphopantothenate (R03018, EC 2.7.1.33). Catalysed by type III pantothenate kinase: RGQ13_17535.
Step 2: D-4'-Phosphopantothenate => (R)-4'-Phosphopantothenoyl-L-cysteine. CTP + D-4'-Phosphopantothenate + L-Cysteine <=> CMP + Diphosphate + (R)-4'-Phosphopantothenoyl-L-cysteine (R04231, EC 6.3.2.5). Catalysed by phosphopantothenoylcysteine decarboxylase / phosphopantothenate---cysteine ligase: coaBC (RGQ13_17660).
Step 3: (R)-4'-Phosphopantothenoyl-L-cysteine => Pantetheine 4'-phosphate. (R)-4'-Phosphopantothenoyl-L-cysteine <=> Pantetheine 4'-phosphate + CO2 (R03269, EC 4.1.1.36). Catalysed by phosphopantothenoylcysteine decarboxylase / phosphopantothenate---cysteine ligase: coaBC.
Step 4: Pantetheine 4'-phosphate => Dephospho-CoA. ATP + Pantetheine 4'-phosphate <=> Diphosphate + Dephospho-CoA (R03035, EC 2.7.7.3). Catalysed by pantetheine-phosphate adenylyltransferase: coaD (RGQ13_17710).
Step 5: Dephospho-CoA => CoA. ATP + Dephospho-CoA <=> ADP + CoA (R00130, EC 2.7.1.24). Catalysed by dephospho-CoA kinase: coaE (RGQ13_03110).

Biotin biosynthesis, pimeloyl-ACP/CoA => biotin (module M00123, complete in this genome):
Step 1: Pimeloyl-[acyl-carrier protein] => 8-Amino-7-oxononanoate. Pimeloyl-[acyl-carrier protein] + L-Alanine <=> 8-Amino-7-oxononanoate + Acyl-carrier protein + CO2 (R10124, EC 2.3.1.47). Catalysed by 8-amino-7-oxononanoate synthase: RGQ13_10100.
Step 2: New starting compound: Pimeloyl-CoA => 8-Amino-7-oxononanoate. Pimeloyl-CoA + L-Alanine <=> 8-Amino-7-oxononanoate + CoA + CO2 (R03210, EC 2.3.1.47). Catalysed by 8-amino-7-oxononanoate synthase: RGQ13_10100.
Step 3: 8-Amino-7-oxononanoate => 7,8-Diaminononanoate. S-Adenosyl-L-methionine + 8-Amino-7-oxononanoate <=> S-Adenosyl-4-methylthio-2-oxobutanoate + 7,8-Diaminononanoate (R03231, EC 2.6.1.62). Catalysed by adenosylmethionine---8-amino-7-oxononanoate aminotransferase: bioA (RGQ13_10090).
Step 4: 7,8-Diaminononanoate => Dethiobiotin. ATP + 7,8-Diaminononanoate + CO2 <=> ADP + Orthophosphate + Dethiobiotin (R03182, EC 6.3.3.3). Catalysed by dethiobiotin synthetase: bioD (RGQ13_10110).
Step 5: Dethiobiotin => Biotin. Dethiobiotin + Sulfur donor + 2 S-Adenosyl-L-methionine + 2 e- + 2 H+ <=> Biotin + 2 L-Methionine + 2 5'-Deoxyadenosine (R01078, EC 2.8.1.6). Catalysed by biotin synthase: bioB (RGQ13_10095).

Molybdenum cofactor biosynthesis, GTP => molybdenum cofactor (module M00880, complete in this genome):
Step 1: GTP => (8S)-3',8-Cyclo-7,8-dihydroguanosine 5'-triphosphate. GTP + S-Adenosyl-L-methionine + Reduced acceptor <=> (8S)-3',8-Cyclo-7,8-dihydroguanosine 5'-triphosphate + 5'-Deoxyadenosine + L-Methionine + Acceptor (R09394, EC 4.1.99.22). Catalysed by GTP 3',8-cyclase: moaA (RGQ13_15510).
Step 2: (8S)-3',8-Cyclo-7,8-dihydroguanosine 5'-triphosphate => Precursor Z. (8S)-3',8-Cyclo-7,8-dihydroguanosine 5'-triphosphate + H2O <=> Precursor Z + Diphosphate (R11372, EC 4.6.1.17). Catalysed by cyclic pyranopterin monophosphate synthase: moaC (RGQ13_15525).
Step 3: Precursor Z => Molybdopterin. Precursor Z + 2 Thiocarboxy-[sulfur-carrier protein] <=> Molybdopterin + 2 Sulfur-carrier protein (R09395, EC 2.8.1.12). Catalysed by molybdopterin synthase catalytic subunit: moaE (RGQ13_15535).
Step 4: Molybdopterin => Adenylated molybdopterin. ATP + Molybdopterin <=> Diphosphate + Adenylated molybdopterin (R09726, EC 2.7.7.75). Catalysed by molybdopterin adenylyltransferase: moaB (RGQ13_15520).
Step 5: Adenylated molybdopterin => Molybdoenzyme molybdenum cofactor. Adenylated molybdopterin + Molybdate <=> Molybdoenzyme molybdenum cofactor + AMP + H2O (R09735, EC 2.10.1.1). Catalysed by molybdopterin molybdotransferase: RGQ13_15500.

Adenine ribonucleotide biosynthesis, IMP => ADP,ATP (module M00049, complete in this genome):
Step 1: IMP => N6-(1,2-Dicarboxyethyl)-AMP. GTP + IMP + L-Aspartate <=> GDP + Orthophosphate + N6-(1,2-Dicarboxyethyl)-AMP (R01135, EC 6.3.4.4). Catalysed by adenylosuccinate synthase: RGQ13_01135.
Step 2: N6-(1,2-Dicarboxyethyl)-AMP => AMP. N6-(1,2-Dicarboxyethyl)-AMP <=> Fumarate + AMP (R01083, EC 4.3.2.2). Catalysed by adenylosuccinate lyase: purB (RGQ13_10650).
Step 3: AMP => ADP. ATP + AMP <=> 2 ADP (R00127, EC 2.7.4.3). Catalysed by adenylate kinase: adk (RGQ13_05995).
Step 4: ADP => ATP. ATP + NDP <=> ADP + Nucleoside triphosphate (R00331, EC 2.7.4.6). Catalysed by nucleoside-diphosphate kinase: ndk.

C1-unit interconversion, prokaryotes (module M00140, complete in this genome):
Step 1: Tetrahydrofolate => 5,10-Methylenetetrahydrofolate. 5,10-Methylenetetrahydrofolate + Glycine + H2O <=> Tetrahydrofolate + L-Serine (R00945, EC 2.1.2.1). Catalysed by glycine hydroxymethyltransferase: glyA (RGQ13_14890).
Step 2: 5,10-Methylenetetrahydrofolate <=> 5,10-Methenyltetrahydrofolate. 5,10-Methylenetetrahydrofolate + NADP+ <=> 5,10-Methenyltetrahydrofolate + NADPH (R01220, EC 1.5.1.5). Catalysed by methylenetetrahydrofolate dehydrogenase (NADP+) / methenyltetrahydrofolate cyclohydrolase: folD (RGQ13_04030), folD (RGQ13_05835).
Step 3: 5,10-Methenyltetrahydrofolate <=> 10-Formyltetrahydrofolate. 5,10-Methenyltetrahydrofolate + H2O <=> 10-Formyltetrahydrofolate + H+ (R01655, EC 3.5.4.9). Catalysed by methylenetetrahydrofolate dehydrogenase (NADP+) / methenyltetrahydrofolate cyclohydrolase: folD.
Step 4: 10-Formyltetrahydrofolate => Tetrahydrofolate. Tetrahydrofolate + Formate + ATP <=> ADP + Orthophosphate + 10-Formyltetrahydrofolate (R00943, EC 6.3.4.3). Catalysed by formate--tetrahydrofolate ligase: RGQ13_03650.

Lipoic acid biosynthesis, plants and bacteria, octanoyl-ACP => dihydrolipoyl-E2/H (module M00881, complete in this genome):
Step 1: Octanoyl-[acp] => [Lipoyl-carrier protein E2]-N6-octanoyl-L-lysine. Octanoyl-[acp] + Lipoyl-carrier protein E2 <=> [Lipoyl-carrier protein E2]-N6-octanoyl-L-lysine + Acyl-carrier protein (R12427, EC 2.3.1.181). Catalysed by lipoyl(octanoyl) transferase: lipB (RGQ13_14140).
Step 2: [Lipoyl-carrier protein E2]-N6-octanoyl-L-lysine => Enzyme N6-(dihydrolipoyl)lysine. [Lipoyl-carrier protein E2]-N6-octanoyl-L-lysine + [Fe-S] cluster scaffold protein carrying a [4Fe-4S]2+ cluster + 2 S-Adenosyl-L-methionine + 2 Reduced [2Fe-2S] ferredoxin + 8 H+ <=> Enzyme N6-(dihydrolipoyl)lysine + [Fe-S] cluster scaffold protein + 2 Hydrogen sulfide + 4 Fe2+ + 2 L-Methionine + 2 5'-Deoxyadenosine + 2 Oxidized [2Fe-2S] ferredoxin (R12423, EC 2.8.1.8). Catalysed by lipoyl synthase: lipA (RGQ13_14145).
